Pathway: Carbon fixation in photosynthetic organisms - Chlamydia trachomatis F/SWFPminus
KEGG pathway ctfw00710
Organism: Chlamydia trachomatis F/SWFPminus (Prokaryotes > Bacteria > Chlamydiota > Chlamydia)
The steps and any description are KEGG's general ones. This genome's genes are matched to them by orthology.
Class: Metabolism > Energy metabolism

Reductive pentose phosphate cycle (Calvin cycle) (module M00165, partly present)
1. CO2 + D-Ribulose 1,5-bisphosphate => 3-Phospho-D-glycerate. Reaction R00024. No gene is listed for this step.
2. 3-Phospho-D-glycerate => 3-Phospho-D-glyceroyl phosphate. ATP + 3-Phospho-D-glycerate <=> ADP + 3-Phospho-D-glyceroyl phosphate (R01512, EC 2.7.2.3). Catalysed by phosphoglycerate kinase: pgk (SWFP_7561).
3. 3-Phospho-D-glyceroyl phosphate => D-Glyceraldehyde 3-phosphate. D-Glyceraldehyde 3-phosphate + Orthophosphate + NAD+ <=> 3-Phospho-D-glyceroyl phosphate + NADH + H+ (R01061, EC 1.2.1.12). Catalysed by glyceraldehyde 3-phosphate dehydrogenase (phosphorylating): gapA (SWFP_5511).
4. D-Glyceraldehyde 3-phosphate <=> Glycerone phosphate (R01015, EC 5.3.1.1). Catalysed by triosephosphate isomerase (TIM): tpiS (SWFP_3521).
5. D-Glyceraldehyde 3-phosphate + Glycerone phosphate => D-Fructose 1,6-bisphosphate. D-Fructose 1,6-bisphosphate <=> Glycerone phosphate + D-Glyceraldehyde 3-phosphate (R01068, EC 4.1.2.13). Catalysed by fructose-bisphosphate aldolase, class I: dhnA (SWFP_2271).
6. D-Fructose 1,6-bisphosphate => D-Fructose 6-phosphate. Reaction R00762. No gene is listed for this step.
7. D-Fructose 6-phosphate + D-Glyceraldehyde 3-phosphate <=> D-Erythrose 4-phosphate + D-Xylulose 5-phosphate (R01067, EC 2.2.1.1). Catalysed by transketolase: tktB (SWFP_8241).
8. D-Erythrose 4-phosphate + Glycerone phosphate => Sedoheptulose 1,7-bisphosphate. Sedoheptulose 1,7-bisphosphate <=> Glycerone phosphate + D-Erythrose 4-phosphate (R01829, EC 4.1.2.13). Catalysed by fructose-bisphosphate aldolase, class I: dhnA.
9. From the product of step 7: D-Erythrose 4-phosphate + D-Fructose 6-phosphate => Sedoheptulose 7-phosphate + D-Glyceraldehyde 3-phosphate. Sedoheptulose 7-phosphate + D-Glyceraldehyde 3-phosphate <=> D-Erythrose 4-phosphate + D-Fructose 6-phosphate (R08575, EC 2.2.1.2). Catalysed by transaldolase: tal (SWFP_3321).
10. From the product of step 8: Sedoheptulose 1,7-bisphosphate => Sedoheptulose 7-phosphate. Reaction R01845. No gene is listed for this step.
11. Sedoheptulose 7-phosphate + D-Glyceraldehyde 3-phosphate <=> D-Ribose 5-phosphate + D-Xylulose 5-phosphate (R01641, EC 2.2.1.1). Catalysed by transketolase: tktB.
12. D-Ribose 5-phosphate <=> D-Ribulose 5-phosphate (R01056, EC 5.3.1.6). Catalysed by ribose 5-phosphate isomerase A: rpiA (SWFP_2251).
13. From the product of step 11: D-Xylulose 5-phosphate => D-Ribulose 5-phosphate. D-Ribulose 5-phosphate <=> D-Xylulose 5-phosphate (R01529, EC 5.1.3.1). Catalysed by ribulose-phosphate 3-epimerase: araD (SWFP_1271).
14. D-Ribulose 5-phosphate => D-Ribulose 1,5-bisphosphate. Reaction R01523. No gene is listed for this step.

Further reactions
* Oxaloacetate => (S)-Malate. (S)-Malate + NAD+ <=> Oxaloacetate + NADH + H+ (R00342, EC 1.1.1.37). Catalysed by malate dehydrogenase: mdhC (SWFP_4041).
